Path2Models BMID000000141802: Phenylpropanoid biosynthesis
Organism: Yersinia pestis KIM10+
4 reactions and 3 genes.
The model assigns no subsystems; reactions are grouped by the KEGG pathway of their KEGG reaction, so a group may be only a fragment of its pathway. Arrows are two-way because the pipeline did not curate directions.

1. Donor:hydrogen-peroxide oxidoreductase, EC 1.11.1.21, 1.11.1.7
   4-hydroxycinnamyl alcohol <=> p-hydroxyphenyl lignin  (intracellular)
   Genes: y0870

2. Donor:hydrogen-peroxide oxidoreductase, EC 1.11.1.21, 1.11.1.7
   coniferol <=> guaiacyl lignin  (intracellular)
   Genes: y0870

3. Donor:hydrogen-peroxide oxidoreductase, EC 1.11.1.21, 1.11.1.7
   sinapyl alcohol <=> syringal lignin  (intracellular)
   Genes: y0870

4. beta-D-Glucosyl-2-coumarinate glucohydrolase, EC 3.2.1.21
   H2O + cis-beta-D-glucosyl-2-hydroxycinnamate <=> cis-2-coumarate + D-glucopyranose  (intracellular)
   Genes: y1128 or y3562